One subsystem of Model Exported from COBRA Toolbox (hongzhonglu/yeast_GEM_multi_omics_analysis), a genome-scale metabolic model of Saccharomyces cerevisiae S288C: 13 reactions and 18 genes.

- acetate + ATP + CoA → acetyl-CoA + AMP + diphosphate in the cytoplasm. acetyl-CoA synthetase, encoded by ACS1 [YAL054C] or ACS2 [YLR153C].
- acetate + ATP + CoA → acetyl-CoA + AMP + diphosphate in the cytoplasm. acetyl-CoA synthetase nuclear, encoded by ACS2 [YLR153C].
- 2-oxoglutarate + acetyl-CoA + H2O → CoA + H+ + homocitrate in the cytoplasm. homocitrate synthase, encoded by LYS21 [YDL131W] or LYS20 [YDL182W]. MetaNetX ID curated (PR #220)
- acetaldehyde + H2O + NADP(+) → acetate + 2 H+ + NADPH in the cytoplasm. aldehyde dehydrogenase (acetylaldehyde, NADP), encoded by ALD5 [YER073W] or ALD4 [YOR374W].
- (S)-malate + NAD → CO2 + NADH + pyruvate in the cytoplasm. malic enzyme (NAD), encoded by MAE1 [YKL029C].
- pyruvate + 2-hydroxyglutarate → (R)-lactate + 2-oxoglutarate in the cytoplasm. (R)-2-hydroxyglutarate:pyruvate oxidoreductase, encoded by DLD2 [YDL178W] or DLD3 [YEL071W].
- 2-oxoglutarate + acetyl-CoA + H2O → CoA + H+ + homocitrate in the cytoplasm. homocitrate synthase, encoded by LYS21 [YDL131W] or LYS20 [YDL182W]. MetaNetX ID curated (PR #220)
- (S)-malate + NADP(+) → CO2 + NADPH + pyruvate in the cytoplasm. malic enzyme (NADP), encoded by MAE1 [YKL029C].
- ATP + bicarbonate + pyruvate → ADP + H+ + oxaloacetate + phosphate in the cytoplasm. pyruvate carboxylase, encoded by PYC2 [YBR218C] or PYC1 [YGL062W].
- (R)-lactate + H+ ⇌ H2O + methylglyoxal in the cytoplasm. (R)-lactate hydro-lyase, encoded by HSP31 [YDR533C] or SNO4 [YMR322C] or HSP33 [YOR391C] or HSP32 [YPL280W]. added after new annotation (PR #142)
- H+ + methylglyoxal + NADPH → (S)-lactaldehyde + NADP(+) in the cytoplasm. L-lactaldehyde:NADP+ 1-oxidoreductase, encoded by GRE3 [YHR104W] or GRE2 [YOL151W].
- (S)-lactaldehyde + H2O + NAD → (S)-lactate + 2 H+ + NADH in the cytoplasm. lactaldehyde dehydrogenase, encoded by GRE2 [YOL151W].
- glutathione + methylglyoxal → (R)-S-lactoylglutathione in the cytoplasm. lactoylglutathione lyase, encoded by GLO1 [YML004C].

Genes: ACS1, ACS2, ALD5, ALD4, LYS21, LYS20, GRE3, GRE2, GLO1, MAE1, PYC2, PYC1, HSP31, SNO4, HSP33, HSP32, DLD2, DLD3

Subsystem: Pyruvate metabolism